AGORA2 Streptococcus agalactiae FSL S3 090: Galactose metabolism
Organism: Streptococcus agalactiae FSL S3 090
8 reactions and 9 genes.

- 2-Dehydro-3-deoxy-D-galactonate 6-phosphate <-> Glyceraldehyde 3-phosphate + Pyruvate in the cytosol. 2-dehydro-3-deoxy-6-phosphogalactonate aldolase (EC 4.1.2.21), encoded by folB or SAG0038_RS113545.
- D-Tagatose 1,6-biphosphate <-> Dihydroxyacetone phosphate + Glyceraldehyde 3-phosphate in the cytosol. Tagatose-bisphosphate aldolase (EC 4.1.2.40), encoded by SAG0038_RS115710.
- 6-Phospho-D-galactose <-> D-Tagatose 6-phosphate in the cytosol. galactose-6-phosphate isomerase (EC 5.3.1.26), encoded by SAG0038_RS115695 or SAG0038_RS115700.
- ATP + D-Galactose -> ADP + D-galactopyranose 1-phosphate + H+ in the cytosol. Galactokinase (EC 2.7.1.6), no gene assigned.
- D-galactopyranose 1-phosphate + H+ + UTP <-> Diphosphate + UDP-D-galactose(2-) in the cytosol. Galactose-1-Phosphate Uridylyltransferase (EC 2.7.7.10, 2.7.7.64), encoded by SAG0038_RS113975.
- UDPglucose <-> UDP-D-galactose(2-) in the cytosol. UDPglucose 4-Epimerase (EC 5.1.3.2), encoded by SAG0038_RS115735.
- D-galactopyranose 1-phosphate + UDPglucose <-> D-Glucose 1-phosphate + UDP-D-galactose(2-) in the cytosol. UDPglucose-Hexose-1-Phosphate Uridylyltransferase (EC 2.7.7.12), no gene assigned.
- D-Glucose 1-phosphate + H+ + UTP <-> Diphosphate + UDPglucose in the cytosol. UTP-Glucose-1-Phosphate Uridylyltransferase (EC 2.7.7.9), encoded by SAG0038_RS117250 or galU.